# Aminobenzoate degradation - Altererythrobacter sp. BO-6
KEGG pathway alh00627
Organism: Altererythrobacter sp. BO-6 (Prokaryotes > Bacteria > Alphaproteobacteria > Altererythrobacter)
Derived from the reference map by orthology, which does not show that the pathway is active here.
Class: Metabolism > Xenobiotics biodegradation and metabolism

Reactions:
  Crotonoyl-CoA => (S)-3-Hydroxybutanoyl-CoA. (S)-3-Hydroxybutanoyl-CoA <=> Crotonoyl-CoA + H2O (R03026, EC 4.2.1.17). Catalysed by enoyl-CoA hydratase: G6N82_05830.
  Thiobenzamide => Thiobenzamide S-oxide. Thiobenzamide + Oxygen + NADPH + H+ <=> Thiobenzamide S-oxide + NADP+ + H2O (R07836, EC 1.14.13.-). Catalysed by monooxygenase: G6N82_10480.
  Thiobenzamide S-oxide => Thiobenzamide S,S-dioxide. Thiobenzamide S-oxide + NADPH + H+ + Oxygen <=> Thiobenzamide S,S-dioxide + NADP+ + H2O (R07837, EC 1.14.13.-). Catalysed by monooxygenase: G6N82_10480.
  Benzamide => Benzoate. Benzamide + H2O <=> Benzoate + Ammonia (R05590, EC 3.5.1.4). Catalysed by amidase: G6N82_12010, G6N82_14215, G6N82_05305.
